Pathway: Metabolic pathways - Mycobacterium lentiflavum (part 3 of 8)
KEGG pathway mlw01100
Organism: Mycobacterium lentiflavum (Prokaryotes > Bacteria > Actinomycetota > Mycobacterium)
The steps and any description are KEGG's general ones. This genome's genes are matched to them by orthology.

## Methylcitrate cycle (module M00982, complete in this genome)
7. Fumarate <=> (S)-Malate. Reaction R01082 (MJO58_21465), as in step 9 of module M00009.
8. (S)-Malate <=> Oxaloacetate. Reaction R00342 (MJO58_20675), as in step 10 of module M00009. Alternatively: Reaction R00361 (mqo), as in step 10 of module M00009.

## Trans-cinnamate degradation, trans-cinnamate => acetyl-CoA (module M00545, complete in this genome)
1. trans-Cinnamate <=> cis-3-(3-Carboxyethenyl)-3,5-cyclohexadiene-1,2-diol. trans-Cinnamate + Oxygen + NADH + H+ <=> cis-3-(3-Carboxyethenyl)-3,5-cyclohexadiene-1,2-diol + NAD+ (R06783, EC 1.14.12.19). Catalysed by 3-phenylpropionate/trans-cinnamate dioxygenase ferredoxin reductase component: MJO58_17175.
2. cis-3-(3-Carboxyethenyl)-3,5-cyclohexadiene-1,2-diol <=> trans-2,3-Dihydroxycinnamate. Reaction R06785. No gene is listed for this step.
3. From the substrate of step 1: trans-Cinnamate <=> trans-3-Hydroxycinnamate. Reaction R06781. No gene is listed for this step.
4. trans-3-Hydroxycinnamate <=> trans-2,3-Dihydroxycinnamate. trans-3-Hydroxycinnamate + Oxygen + NADH + H+ <=> trans-2,3-Dihydroxycinnamate + H2O + NAD+ (R06787, EC 1.14.13.127). Catalysed by 3-(3-hydroxy-phenyl)propionate hydroxylase: MJO58_15560, MJO58_19435, MJO58_23865, MJO58_25825.
5. trans-2,3-Dihydroxycinnamate <=> 2-Hydroxy-6-ketononatrienedioate. trans-2,3-Dihydroxycinnamate + Oxygen <=> 2-Hydroxy-6-ketononatrienedioate (R06788, EC 1.13.11.16). Catalysed by 2,3-dihydroxyphenylpropionate 1,2-dioxygenase: MJO58_23860.
6. 2-Hydroxy-6-ketononatrienedioate <=> 2-Hydroxy-2,4-pentadienoate. 2-Hydroxy-6-ketononatrienedioate + H2O <=> 2-Hydroxy-2,4-pentadienoate + Fumarate (R06789, EC 3.7.1.14). Catalysed by 2-hydroxy-6-oxonona-2,4-dienedioate hydrolase: MJO58_23595, MJO58_23870.
7. 2-Hydroxy-2,4-pentadienoate <=> 4-Hydroxy-2-oxopentanoate. 2-Hydroxy-2,4-pentadienoate + H2O <=> 4-Hydroxy-2-oxopentanoate (R02601, EC 4.2.1.80). Catalysed by 2-keto-4-pentenoate hydratase: MJO58_19425, MJO58_24905.
8. 4-Hydroxy-2-oxopentanoate <=> Acetaldehyde. Acetaldehyde + Pyruvate <=> 4-Hydroxy-2-oxopentanoate (R00750, EC 4.1.3.39). Catalysed by 4-hydroxy 2-oxovalerate aldolase: dmpG (MJO58_19415), dmpG (MJO58_24895).
9. Acetaldehyde <=> Acetyl-CoA. Acetaldehyde + CoA + NAD+ <=> Acetyl-CoA + NADH + H+ (R00228, EC 1.2.1.10). Catalysed by acetaldehyde dehydrogenase: MJO58_19420, MJO58_24900.

## Pyrimidine deoxyribonucleotide biosynthesis, UDP => dTTP (module M00938, complete in this genome)
1. UDP <=> dUDP. Reaction R02018 (nrdE, MJO58_02290, nrdF, MJO58_17310), as in step 7 of module M00053.
2. dUDP <=> dUTP. Reaction R02331 (ndk), as in step 8 of module M00053.
3. dUTP <=> dUMP. dUTP + H2O <=> dUMP + Diphosphate (R02100, EC 3.6.1.23). Catalysed by dUTP diphosphatase: dut (MJO58_09935).
4. dUMP <=> dTMP. dUMP + 5,10-Methylenetetrahydrofolate <=> Dihydrofolate + dTMP (R02101, EC 2.1.1.45). Catalysed by thymidylate synthase: MJO58_09620. Alternatively: 5,10-Methylenetetrahydrofolate + dUMP + NADPH + H+ <=> Tetrahydrofolate + dTMP + NADP+ (R06613, EC 2.1.1.148). Catalysed by thymidylate synthase (FAD): thyX (MJO58_09650).
5. dTMP <=> dTDP. ATP + dTMP <=> ADP + dTDP (R02094, EC 2.7.4.9). Catalysed by dTMP kinase: MJO58_06290.
6. dTDP <=> dTTP. ATP + dTDP <=> ADP + dTTP (R02093, EC 2.7.4.6). Catalysed by nucleoside-diphosphate kinase: ndk.

## UDP-MurNAc biosynthesis, Fru-6P => UDP-MurNAc (module M00995, complete in this genome)
1. D-Fructose 6-phosphate <=> D-Glucosamine 6-phosphate. L-Glutamine + D-Fructose 6-phosphate <=> L-Glutamate + D-Glucosamine 6-phosphate (R00768, EC 2.6.1.16). Catalysed by glutamine---fructose-6-phosphate transaminase (isomerizing): glmS (MJO58_05290).
2. D-Glucosamine 6-phosphate <=> alpha-D-Glucosamine 1-phosphate. alpha-D-Glucosamine 1-phosphate <=> D-Glucosamine 6-phosphate (R02060, EC 5.4.2.10). Catalysed by phosphoglucosamine mutase: glmM (MJO58_05260).
3. alpha-D-Glucosamine 1-phosphate <=> N-Acetyl-alpha-D-glucosamine 1-phosphate. Acetyl-CoA + alpha-D-Glucosamine 1-phosphate <=> CoA + N-Acetyl-alpha-D-glucosamine 1-phosphate (R05332, EC 2.3.1.157). Catalysed by bifunctional UDP-N-acetylglucosamine pyrophosphorylase / glucosamine-1-phosphate N-acetyltransferase: glmU (MJO58_21810).
4. N-Acetyl-alpha-D-glucosamine 1-phosphate <=> UDP-N-acetyl-alpha-D-glucosamine. UTP + N-Acetyl-alpha-D-glucosamine 1-phosphate <=> Diphosphate + UDP-N-acetyl-alpha-D-glucosamine (R00416, EC 2.7.7.23). Catalysed by bifunctional UDP-N-acetylglucosamine pyrophosphorylase / glucosamine-1-phosphate N-acetyltransferase: glmU.
5. UDP-N-acetyl-alpha-D-glucosamine <=> UDP-N-acetyl-3-(1-carboxyvinyl)-D-glucosamine. Phosphoenolpyruvate + UDP-N-acetyl-alpha-D-glucosamine <=> UDP-N-acetyl-3-(1-carboxyvinyl)-D-glucosamine + Orthophosphate (R00660, EC 2.5.1.7). Catalysed by UDP-N-acetylglucosamine 1-carboxyvinyltransferase: murA (MJO58_20120).
6. UDP-N-acetyl-3-(1-carboxyvinyl)-D-glucosamine <=> UDP-N-acetylmuramate. UDP-N-acetylmuramate + NAD+ <=> UDP-N-acetyl-3-(1-carboxyvinyl)-D-glucosamine + NADH + H+ (R03191, EC 1.3.1.98). Catalysed by UDP-N-acetylmuramate dehydrogenase: MJO58_03775. Alternatively: UDP-N-acetylmuramate + NADP+ <=> UDP-N-acetyl-3-(1-carboxyvinyl)-D-glucosamine + NADPH + H+ (R03192, EC 1.3.1.98). Catalysed by UDP-N-acetylmuramate dehydrogenase: MJO58_03775.

## Glyoxylate cycle (module M00012, complete in this genome)
1. Acetyl-CoA + Oxaloacetate <=> Citrate. Reaction R00351 (MJO58_21270, MJO58_23155, MJO58_23165), as in step 1 of module M00009.
2. Citrate <=> cis-Aconitate. Reaction R01325 (MJO58_11420), as in step 2 of module M00009.
3. cis-Aconitate <=> Isocitrate. Reaction R01900 (MJO58_11420), as in step 2 of module M00009.
4. Isocitrate <=> Glyoxylate. Isocitrate <=> Succinate + Glyoxylate (R00479, EC 4.1.3.1). Catalysed by isocitrate/methylisocitrate lyase: aceA.
5. Acetyl-CoA + Glyoxylate <=> (S)-Malate. (S)-Malate + CoA <=> Acetyl-CoA + H2O + Glyoxylate (R00472, EC 2.3.3.9). Catalysed by malate synthase: MJO58_13775.
6. (S)-Malate <=> Oxaloacetate. Reaction R00342 (MJO58_20675), as in step 10 of module M00009.

## Lycopene biosynthesis, geranylgeranyl-PP => lycopene (module M00097, complete in this genome)
1. Geranylgeranyl diphosphate <=> Prephytoene diphosphate. 2 Geranylgeranyl diphosphate <=> Diphosphate + Prephytoene diphosphate (R02065, EC 2.5.1.32). Catalysed by 15-cis-phytoene synthase: MJO58_08355.
2. Prephytoene diphosphate <=> 15-cis-Phytoene. Prephytoene diphosphate <=> Diphosphate + 15-cis-Phytoene (R04218, EC 2.5.1.32). Catalysed by 15-cis-phytoene synthase: MJO58_08355.
3. 15-cis-Phytoene <=> 15,9'-dicis-Phytofluene. Reaction R09653. No gene is listed for this step.
4. 15,9'-dicis-Phytofluene <=> 9,15,9'-tricis-zeta-Carotene. Reaction R09654. No gene is listed for this step.
5. 9,15,9'-tricis-zeta-Carotene <=> 9,9'-dicis-zeta-Carotene. Reaction R09655. No gene is listed for this step.
6. 9,9'-dicis-zeta-Carotene <=> 7,9,9'-tricis-Neurosporene. Reaction R09656. No gene is listed for this step.
7. 7,9,9'-tricis-Neurosporene <=> 7,9,7',9'-tetracis-Lycopene. Reaction R09658. No gene is listed for this step.
8. 7,9,7',9'-tetracis-Lycopene <=> Lycopene. Reaction R07512. No gene is listed for this step.
9. From the product of step 2: 15-cis-Phytoene <=> all-trans-Phytofluene. 15-cis-Phytoene + Acceptor <=> all-trans-Phytofluene + Reduced acceptor (R09692, EC 1.3.99.28, 1.3.99.29, 1.3.99.31). Catalysed by phytoene desaturase: crtI (MJO58_08360).
10. all-trans-Phytofluene <=> all-trans-zeta-Carotene. all-trans-Phytofluene + Acceptor <=> all-trans-zeta-Carotene + Reduced acceptor (R04787, EC 1.3.99.28, 1.3.99.29, 1.3.99.31). Catalysed by phytoene desaturase: crtI.
11. all-trans-zeta-Carotene <=> all-trans-Neurosporene. all-trans-zeta-Carotene + Reduced acceptor + Oxygen <=> all-trans-Neurosporene + 2 H2O + Acceptor (R04798, EC 1.3.99.26, 1.3.99.28, 1.3.99.31). Catalysed by phytoene desaturase: crtI.
12. all-trans-Neurosporene <=> Lycopene. all-trans-Neurosporene + Reduced acceptor + Oxygen <=> Lycopene + Acceptor + 2 H2O (R04800, EC 1.3.99.26, 1.3.99.31). Catalysed by phytoene desaturase: crtI.

## Ornithine-ammonia cycle (module M00978, complete in this genome)
1. Ammonia <=> L-Glutamine. ATP + L-Glutamate + Ammonia <=> ADP + Orthophosphate + L-Glutamine (R00253, EC 6.3.1.2). Catalysed by glutamine synthetase: glnA (MJO58_07430), MJO58_12815, MJO58_14005, glnA (MJO58_16590), glnA (MJO58_16630).
2. L-Glutamine <=> Carbamoyl phosphate. 2 ATP + L-Glutamine + HCO3- + H2O <=> 2 ADP + Orthophosphate + L-Glutamate + Carbamoyl phosphate (R00575, EC 6.3.5.5). Catalysed by carbamoyl-phosphate synthase large subunit: carB (MJO58_11040); carbamoyl-phosphate synthase small subunit: carA (MJO58_11035).
3. Carbamoyl phosphate <=> L-Citrulline. Carbamoyl phosphate + L-Ornithine <=> Orthophosphate + L-Citrulline (R01398, EC 2.1.3.3). Catalysed by ornithine carbamoyltransferase: argF (MJO58_12400).
4. L-Citrulline <=> N-(L-Arginino)succinate. ATP + L-Citrulline + L-Aspartate <=> AMP + Diphosphate + N-(L-Arginino)succinate (R01954, EC 6.3.4.5). Catalysed by argininosuccinate synthase: MJO58_12410.
5. N-(L-Arginino)succinate <=> L-Arginine. N-(L-Arginino)succinate <=> Fumarate + L-Arginine (R01086, EC 4.3.2.1). Catalysed by argininosuccinate lyase: argH (MJO58_12415).
6. L-Arginine <=> CO2 + Ammonia. L-Arginine + 2 H2O <=> L-Ornithine + CO2 + 2 Ammonia (R13308, EC 3.5.3.27). Catalysed by arginine dihydrolase: MJO58_18150.

## Mycolic acid biosynthesis, meromycolic acid + alpha-carboxyacyl-CoA + trehalose => TMM => TDM/mAGP/GMM (module M00887, complete in this genome)
1. Very-long-chain acyl-CoA <=> Very-long-chain alpha-carboxyacyl-CoA. ATP + Very-long-chain acyl-CoA + HCO3- <=> ADP + Orthophosphate + Very-long-chain alpha-carboxyacyl-CoA (R13256, EC 6.4.1.-). Catalysed by acetyl-CoA/propionyl-CoA/long-chain acyl-CoA carboxylase, biotin carboxylase, biotin carboxyl carrier protein: MJO58_06065; long-chain acyl-CoA carboxylase carboxyl transferase subunit: MJO58_26835; propionyl-CoA/long-chain acyl-CoA carboxylase carboxyl transferase subunit: MJO58_06090; acyl-CoA carboxylase epsilon subunit: MJO58_06085.
2. New starting compound: Meromycolic acid <=> Meromycoloyl-[acp Pks13]. ATP + Meromycolic acid + Acyl-carrier protein <=> AMP + Diphosphate + Meromycoloyl-[acp Pks13] (R13274, EC 6.2.1.-). Catalysed by fatty acyl-AMP ligase FadD32: fadD32 (MJO58_26845).
3. Meromycoloyl-[acp Pks13] + Very-long-chain alpha-carboxyacyl-CoA + alpha,alpha-Trehalose <=> Trehalose mycolic-beta-ketoester. Meromycoloyl-[acp] + Very-long-chain alpha-carboxyacyl-CoA + alpha,alpha-Trehalose <=> Trehalose mycolic-beta-ketoester + CoA + CO2 + Acyl-carrier protein (R13275). Catalysed by polyketide synthase 13: pks13 (MJO58_26840).
4. Trehalose mycolic-beta-ketoester <=> Trehalose monomycolate. Trehalose monomycolate + NADP+ <=> Trehalose mycolic-beta-ketoester + NADPH + H+ (R13276). Catalysed by mycolic acid reductase: cmrA (MJO58_19310).
5. Trehalose monomycolate <=> Trehalose dimycolate. 2 Trehalose monomycolate <=> alpha,alpha-Trehalose + Trehalose dimycolate (R13277, EC 2.3.1.122). Catalysed by diacylglycerol O-acyltransferase / trehalose O-mycolyltransferase / mycolyltransferase Ag85: ag85C (MJO58_01485), MJO58_14065, ag85A (MJO58_26860).
6. From the product of step 4: Trehalose monomycolate <=> mAGP. Trehalose monomycolate + AGP <=> alpha,alpha-Trehalose + mAGP (R13278, EC 2.3.1.-). Catalysed by diacylglycerol O-acyltransferase / trehalose O-mycolyltransferase / mycolyltransferase Ag85: ag85C, MJO58_14065, ag85A.
7. From the product of step 4: Trehalose monomycolate + D-Glucose <=> Glucose monomycolate. Trehalose monomycolate + D-Glucose <=> alpha,alpha-Trehalose + Glucose monomycolate (R13280, EC 2.3.1.-). Catalysed by diacylglycerol O-acyltransferase / trehalose O-mycolyltransferase / mycolyltransferase Ag85: ag85C, MJO58_14065, ag85A.

## Ornithine biosynthesis, glutamate => ornithine (module M00028, complete in this genome)
1. L-Glutamate <=> N-Acetyl-L-glutamate. Acetyl-CoA + L-Glutamate <=> CoA + N-Acetyl-L-glutamate (R00259, EC 2.3.1.1). Catalysed by amino-acid N-acetyltransferase: MJO58_09700; glutamate N-acetyltransferase / amino-acid N-acetyltransferase: argJ (MJO58_12385); N-acetylglutamate synthase: MJO58_03425.
2. N-Acetyl-L-glutamate <=> N-Acetyl-L-glutamate 5-phosphate. ATP + N-Acetyl-L-glutamate <=> ADP + N-Acetyl-L-glutamate 5-phosphate (R02649, EC 2.7.2.8). Catalysed by acetylglutamate kinase: argB (MJO58_12390).
3. N-Acetyl-L-glutamate 5-phosphate <=> N-Acetyl-L-glutamate 5-semialdehyde. N-Acetyl-L-glutamate 5-semialdehyde + Orthophosphate + NADP+ <=> N-Acetyl-L-glutamate 5-phosphate + NADPH + H+ (R03443, EC 1.2.1.38). Catalysed by N-acetyl-gamma-glutamyl-phosphate reductase: argC (MJO58_12380).
4. N-Acetyl-L-glutamate 5-semialdehyde <=> N-Acetylornithine. N-Acetylornithine + 2-Oxoglutarate <=> N-Acetyl-L-glutamate 5-semialdehyde + L-Glutamate (R02283, EC 2.6.1.11). Catalysed by acetylornithine/N-succinyldiaminopimelate aminotransferase: MJO58_12395.
5. N-Acetylornithine <=> L-Ornithine. N-Acetylornithine + L-Glutamate <=> L-Ornithine + N-Acetyl-L-glutamate (R02282, EC 2.3.1.35). Catalysed by glutamate N-acetyltransferase / amino-acid N-acetyltransferase: argJ.

## Guanine ribonucleotide biosynthesis, IMP => GDP,GTP (module M00050, complete in this genome)
1. IMP <=> Xanthosine 5'-phosphate. IMP + NAD+ + H2O <=> Xanthosine 5'-phosphate + NADH + H+ (R01130, EC 1.1.1.205). Catalysed by IMP dehydrogenase: guaB (MJO58_05475), MJO58_05480.
2. Xanthosine 5'-phosphate <=> GMP. ATP + Xanthosine 5'-phosphate + Ammonia <=> AMP + Diphosphate + GMP (R01230, EC 6.3.5.2). Catalysed by GMP synthase (glutamine-hydrolysing): guaA (MJO58_05560). Alternatively: ATP + Xanthosine 5'-phosphate + L-Glutamine + H2O <=> AMP + Diphosphate + GMP + L-Glutamate (R01231, EC 6.3.5.2). Catalysed by GMP synthase (glutamine-hydrolysing): guaA.
3. GMP <=> GDP. ATP + GMP <=> ADP + GDP (R00332, EC 2.7.4.8). Catalysed by guanylate kinase: gmk (MJO58_11055).
4. GDP <=> GTP. ATP + GDP <=> ADP + GTP (R00330, EC 2.7.4.6). Catalysed by nucleoside-diphosphate kinase: ndk.

## Pyrimidine ribonucleotide biosynthesis, UMP => UDP/UTP,CDP/CTP (module M00052, complete in this genome)
1. UMP <=> UDP. ATP + UMP <=> ADP + UDP (R00158, EC 2.7.4.22). Catalysed by uridylate kinase: pyrH (MJO58_09105).
2. UDP <=> UTP. ATP + UDP <=> ADP + UTP (R00156, EC 2.7.4.6). Catalysed by nucleoside-diphosphate kinase: ndk.
3. UTP <=> CTP. ATP + UTP + Ammonia <=> ADP + Orthophosphate + CTP (R00571, EC 6.3.4.2). Catalysed by CTP synthase: MJO58_12560. Alternatively: ATP + UTP + L-Glutamine + H2O <=> ADP + Orthophosphate + CTP + L-Glutamate (R00573, EC 6.3.4.2). Catalysed by CTP synthase: MJO58_12560.
4. CTP <=> CDP. ATP + CDP <=> ADP + CTP (R00570, EC 2.7.4.6). Catalysed by nucleoside-diphosphate kinase: ndk.

## NAD biosynthesis, aspartate => quinolinate => NAD (module M00115, complete in this genome)
1. L-Aspartate <=> Iminoaspartate. L-Aspartate + Oxygen <=> Iminoaspartate + Hydrogen peroxide (R00481, EC 1.4.3.16). Catalysed by L-aspartate oxidase: MJO58_11955.
2. Iminoaspartate <=> Quinolinate. Quinolinate + 2 H2O + Orthophosphate <=> Iminoaspartate + Glycerone phosphate (R04292, EC 2.5.1.72). Catalysed by quinolinate synthase: nadA (MJO58_11950).
3. Quinolinate <=> Nicotinate D-ribonucleotide. Nicotinate D-ribonucleotide + Diphosphate + CO2 <=> Quinolinate + 5-Phospho-alpha-D-ribose 1-diphosphate (R03348, EC 2.4.2.19). Catalysed by nicotinate-nucleotide pyrophosphorylase (carboxylating): nadC (MJO58_11960).
4. Nicotinate D-ribonucleotide <=> Deamino-NAD+. ATP + Nicotinate D-ribonucleotide <=> Diphosphate + Deamino-NAD+ (R03005, EC 2.7.7.18). Catalysed by nicotinate-nucleotide adenylyltransferase: nadD (MJO58_18885).
5. Deamino-NAD+ <=> NAD+. ATP + Deamino-NAD+ + L-Glutamine + H2O <=> AMP + Diphosphate + NAD+ + L-Glutamate (R00257, EC 6.3.5.1). Catalysed by NAD+ synthase (glutamine-hydrolysing): MJO58_18935.

## Pantothenate biosynthesis, valine/L-aspartate => pantothenate (module M00119, complete in this genome)
1. L-Valine <=> 3-Methyl-2-oxobutanoic acid. Reaction R01214 (MJO58_16520), as in step 5 of module M00019.
2. 3-Methyl-2-oxobutanoic acid <=> 2-Dehydropantoate. 5,10-Methylenetetrahydrofolate + 3-Methyl-2-oxobutanoic acid + H2O <=> Tetrahydrofolate + 2-Dehydropantoate (R01226, EC 2.1.2.11). Catalysed by 3-methyl-2-oxobutanoate hydroxymethyltransferase: panB (MJO58_16650).
3. 2-Dehydropantoate <=> (R)-Pantoate. (R)-Pantoate + NADP+ <=> 2-Dehydropantoate + NADPH + H+ (R02472, EC 1.1.1.169). Catalysed by 2-dehydropantoate 2-reductase: MJO58_10775.
4. New starting compound: L-Aspartate <=> beta-Alanine. L-Aspartate <=> beta-Alanine + CO2 (R00489, EC 4.1.1.11, 4.1.1.15). Catalysed by aspartate 1-decarboxylase: MJO58_25310; glutamate decarboxylase: MJO58_05335.
5. (R)-Pantoate + beta-Alanine <=> Pantothenate. ATP + (R)-Pantoate + beta-Alanine <=> AMP + Diphosphate + Pantothenate (R02473, EC 6.3.2.1). Catalysed by pantoate--beta-alanine ligase: panC (MJO58_25315).

## Coenzyme A biosynthesis, pantothenate => CoA (module M00120, complete in this genome)
1. Pantothenate <=> D-4'-Phosphopantothenate. ATP + Pantothenate <=> ADP + D-4'-Phosphopantothenate (R03018, EC 2.7.1.33). Catalysed by type I pantothenate kinase: coaA (MJO58_21500); type III pantothenate kinase: MJO58_25305.
2. D-4'-Phosphopantothenate <=> (R)-4'-Phosphopantothenoyl-L-cysteine. CTP + D-4'-Phosphopantothenate + L-Cysteine <=> CMP + Diphosphate + (R)-4'-Phosphopantothenoyl-L-cysteine (R04231, EC 6.3.2.5). Catalysed by phosphopantothenoylcysteine decarboxylase / phosphopantothenate---cysteine ligase: coaBC (MJO58_11065).
3. (R)-4'-Phosphopantothenoyl-L-cysteine <=> Pantetheine 4'-phosphate. (R)-4'-Phosphopantothenoyl-L-cysteine <=> Pantetheine 4'-phosphate + CO2 (R03269, EC 4.1.1.36). Catalysed by phosphopantothenoylcysteine decarboxylase / phosphopantothenate---cysteine ligase: coaBC.
4. Pantetheine 4'-phosphate <=> Dephospho-CoA. ATP + Pantetheine 4'-phosphate <=> Diphosphate + Dephospho-CoA (R03035, EC 2.7.7.3). Catalysed by pantetheine-phosphate adenylyltransferase: coaD (MJO58_08745).
5. Dephospho-CoA <=> CoA. ATP + Dephospho-CoA <=> ADP + CoA (R00130, EC 2.7.1.24). Catalysed by dephospho-CoA kinase: coaE (MJO58_12170).

## Biotin biosynthesis, pimeloyl-ACP/CoA => biotin (module M00123, complete in this genome)
1. Pimeloyl-[acyl-carrier protein] <=> 8-Amino-7-oxononanoate. Pimeloyl-[acyl-carrier protein] + L-Alanine <=> 8-Amino-7-oxononanoate + Acyl-carrier protein + CO2 (R10124, EC 2.3.1.47). Catalysed by 8-amino-7-oxononanoate synthase: MJO58_11890.
2. New starting compound: Pimeloyl-CoA <=> 8-Amino-7-oxononanoate. Pimeloyl-CoA + L-Alanine <=> 8-Amino-7-oxononanoate + CoA + CO2 (R03210, EC 2.3.1.47). Catalysed by 8-amino-7-oxononanoate synthase: MJO58_11890.
3. 8-Amino-7-oxononanoate <=> 7,8-Diaminononanoate. S-Adenosyl-L-methionine + 8-Amino-7-oxononanoate <=> S-Adenosyl-4-methylthio-2-oxobutanoate + 7,8-Diaminononanoate (R03231, EC 2.6.1.62). Catalysed by adenosylmethionine---8-amino-7-oxononanoate aminotransferase: MJO58_11885.
4. 7,8-Diaminononanoate <=> Dethiobiotin. ATP + 7,8-Diaminononanoate + CO2 <=> ADP + Orthophosphate + Dethiobiotin (R03182, EC 6.3.3.3). Catalysed by dethiobiotin synthetase: bioD (MJO58_11895).
5. Dethiobiotin <=> Biotin. Dethiobiotin + Sulfur donor + 2 S-Adenosyl-L-methionine + 2 e- + 2 H+ <=> Biotin + 2 L-Methionine + 2 5'-Deoxyadenosine (R01078, EC 2.8.1.6). Catalysed by biotin synthase: bioB (MJO58_11925).

## Assimilatory sulfate reduction, sulfate => H2S (module M00176, complete in this genome)
1. Sulfate <=> Adenylyl sulfate. ATP + Sulfate <=> Diphosphate + Adenylyl sulfate (R00529, EC 2.7.7.4). Catalysed by bifunctional enzyme CysN/CysC: cysC (MJO58_20385), cysC (MJO58_20970); sulfate adenylyltransferase subunit 2: cysD (MJO58_20390), cysD (MJO58_20965).
2. Adenylyl sulfate <=> 3'-Phosphoadenylyl sulfate. ATP + Adenylyl sulfate <=> ADP + 3'-Phosphoadenylyl sulfate (R00509, EC 2.7.1.25). Catalysed by bifunctional enzyme CysN/CysC: cysC.
3. 3'-Phosphoadenylyl sulfate <=> Sulfite. Thioredoxin + 3'-Phosphoadenylyl sulfate <=> Thioredoxin disulfide + Sulfite + Adenosine 3',5'-bisphosphate (R02021, EC 1.8.4.8). Catalysed by phosphoadenosine phosphosulfate reductase: MJO58_18655.
4. Sulfite <=> Hydrogen sulfide. Hydrogen sulfide + 3 NADP+ + 3 H2O <=> Sulfite + 3 NADPH + 3 H+ (R00858, EC 1.8.1.2). Catalysed by sulfite reductase (NADPH) flavoprotein alpha-component: MJO58_18210, MJO58_24615. Alternatively: Hydrogen sulfide + 6 Oxidized ferredoxin + 3 H2O <=> Sulfite + 6 Reduced ferredoxin + 6 H+ (R00859, EC 1.8.7.1). Catalysed by sulfite reductase (ferredoxin): MJO58_18650.

## Fatty acid biosynthesis, initiation (module M00082, complete in this genome)
1. Acetyl-CoA <=> Malonyl-CoA. Reaction R00742 (MJO58_06560, MJO58_06065, MJO58_16840), as in step 1 of module M00886.
2. Malonyl-CoA <=> Malonyl-[acyl-carrier protein]. Reaction R01626 (MJO58_04525, MJO58_16820, MJO58_19460), as in step 2 of module M00886.
3. From the substrate of step 1: Acetyl-CoA <=> Acetyl-[acyl-carrier protein]. Acetyl-CoA + Acyl-carrier protein <=> CoA + Acetyl-[acyl-carrier protein] (R01624, EC 2.3.1.-). Catalysed by fatty acid synthase, bacteria type: MJO58_19460.
4. Acetyl-[acyl-carrier protein] + Malonyl-[acyl-carrier protein] <=> Acetoacetyl-[acp]. Reaction R04355 (MJO58_19460), as in step 1 of module M00083.
Alternative to steps 3-4: Acetyl-CoA + Malonyl-[acyl-carrier protein] <=> Acetoacetyl-[acp]. Acetyl-CoA + Malonyl-[acyl-carrier protein] <=> Acetoacetyl-[acp] + CoA + CO2 (R10707, EC 2.3.1.180). Catalysed by 3-oxoacyl-[acyl-carrier-protein] synthase III: MJO58_05055, MJO58_15185, MJO58_15190.

## Ergothioneine biosynthesis, bacteria, histidine => ergothioneine (module M01062, complete in this genome)
1. L-Glutamate + L-Cysteine <=> gamma-L-Glutamyl-L-cysteine. ATP + L-Glutamate + L-Cysteine <=> ADP + Orthophosphate + gamma-L-Glutamyl-L-cysteine (R00894, EC 6.3.2.2). Catalysed by glutamate---cysteine ligase: egtA (MJO58_25955); glutamate---cysteine ligase / carboxylate-amine ligase: MJO58_03450, MJO58_10385.
2. New starting compound: L-Histidine <=> Hercynine. L-Histidine + 3 S-Adenosyl-L-methionine + H+ <=> Hercynine + 3 S-Adenosyl-L-homocysteine (R01169, EC 2.1.1.44). Catalysed by L-histidine Nalpha-methyltransferase: egtD (MJO58_25940).
3. gamma-L-Glutamyl-L-cysteine + Hercynine <=> gamma-L-Glutamyl-S-(hercyn-2-yl)-L-cysteine S-oxide. Hercynine + gamma-L-Glutamyl-L-cysteine + Oxygen <=> gamma-L-Glutamyl-S-(hercyn-2-yl)-L-cysteine S-oxide + H2O (R11013, EC 1.14.99.50). Catalysed by gamma-glutamyl hercynylcysteine S-oxide synthase: egtB (MJO58_25950).
4. gamma-L-Glutamyl-S-(hercyn-2-yl)-L-cysteine S-oxide <=> S-(Hercyn-2-yl)-L-cysteine S-oxide. gamma-L-Glutamyl-S-(hercyn-2-yl)-L-cysteine S-oxide + H2O <=> S-(Hercyn-2-yl)-L-cysteine S-oxide + L-Glutamate (R11021, EC 3.5.1.118). Catalysed by gamma-glutamyl hercynylcysteine S-oxide hydrolase: egtC (MJO58_25945).
5. S-(Hercyn-2-yl)-L-cysteine S-oxide <=> Ergothioneine. S-(Hercyn-2-yl)-L-cysteine S-oxide + Reduced acceptor <=> Ergothioneine + Pyruvate + Ammonia + Acceptor (R11023, EC 4.4.1.36). Catalysed by hercynylcysteine S-oxide lyase: egtE (MJO58_25935).

## Galactofuranan biosynthesis, decaprenyl phosphate + UDP-GlcNAc (+ dTDP-Rha/UDP-Galf) => GL-5 (module M00888, complete in this genome)
1. Decaprenol phosphate + UDP-N-acetyl-D-glucosamine <=> GlcNAc-pyrophosphoryldecaprenol. UDP-N-acetyl-D-glucosamine + Decaprenol phosphate <=> UMP + GlcNAc-pyrophosphoryldecaprenol (R12075, EC 2.7.8.35). Catalysed by UDP-GlcNAc:undecaprenyl-phosphate/decaprenyl-phosphate GlcNAc-1-phosphate transferase: MJO58_20180.
2. GlcNAc-pyrophosphoryldecaprenol + dTDP-L-rhamnose <=> Rhamnosyl-N-acetyl-glucosaminyl-decaprenyl diphosphate. dTDP-L-rhamnose + GlcNAc-pyrophosphoryldecaprenol <=> dTDP + Rhamnosyl-N-acetyl-glucosaminyl-decaprenyl diphosphate (R12077, EC 2.4.1.289). Catalysed by N-acetylglucosaminyl-diphospho-decaprenol L-rhamnosyltransferase: MJO58_06195.
3. Rhamnosyl-N-acetyl-glucosaminyl-decaprenyl diphosphate + UDP-alpha-D-galactofuranose <=> Glycolipid 3. UDP-alpha-D-galactofuranose + Rhamnosyl-N-acetyl-glucosaminyl-decaprenyl diphosphate <=> UDP + Glycolipid 3 (R12078, EC 2.4.1.287). Catalysed by rhamnopyranosyl-N-acetylglucosaminyl-diphospho-decaprenol beta-1,3/1,4-galactofuranosyltransferase: MJO58_26710.
4. Glycolipid 3 <=> Glycolipid 4. UDP-alpha-D-galactofuranose + Glycolipid 3 <=> UDP + Glycolipid 4 (R12079, EC 2.4.1.287). Catalysed by rhamnopyranosyl-N-acetylglucosaminyl-diphospho-decaprenol beta-1,3/1,4-galactofuranosyltransferase: MJO58_26710.
5. Glycolipid 4 <=> Glycolipid 5. UDP-alpha-D-galactofuranose + Glycolipid 4 <=> UDP + Glycolipid 5 (R12080, EC 2.4.1.288). Catalysed by galactofuranosylgalactofuranosylrhamnosyl-N-acetylglucosaminyl-diphospho-decaprenol beta-1,5/1,6-galactofuranosyltransferase: MJO58_26880.

## GABA (gamma-Aminobutyrate) shunt (module M00027, complete in this genome)
1. L-Glutamate <=> 4-Aminobutanoate. L-Glutamate <=> 4-Aminobutanoate + CO2 (R00261, EC 4.1.1.15). Catalysed by glutamate decarboxylase: MJO58_05335.
2. 4-Aminobutanoate <=> Succinate semialdehyde. 4-Aminobutanoate + 2-Oxoglutarate <=> Succinate semialdehyde + L-Glutamate (R01648, EC 2.6.1.19). Catalysed by 4-aminobutyrate aminotransferase / (S)-3-amino-2-methylpropionate transaminase / 5-aminovalerate transaminase: gabT (MJO58_10635).
3. Succinate semialdehyde <=> Succinate. Succinate semialdehyde + NAD+ + H2O <=> Succinate + NADH + H+ (R00713, EC 1.2.1.16). Catalysed by succinate-semialdehyde dehydrogenase / glutarate-semialdehyde dehydrogenase: MJO58_02295, MJO58_25855. Alternatively: Succinate semialdehyde + NADP+ + H2O <=> Succinate + NADPH + H+ (R00714, EC 1.2.1.16, 1.2.1.79). Catalysed by succinate-semialdehyde dehydrogenase / glutarate-semialdehyde dehydrogenase: MJO58_02295, MJO58_25855.

## Methionine degradation (module M00035, complete in this genome)
1. L-Methionine <=> S-Adenosyl-L-methionine. Orthophosphate + Diphosphate + S-Adenosyl-L-methionine <=> ATP + L-Methionine + H2O (R00177, EC 2.5.1.6). Catalysed by S-adenosylmethionine synthetase: metK (MJO58_11070).
2. S-Adenosyl-L-methionine <=> S-Adenosyl-L-homocysteine. S-Adenosyl-L-methionine + DNA cytosine <=> S-Adenosyl-L-homocysteine + 5-Methylcytosine in DNA (R04858, EC 2.1.1.37). Catalysed by DNA (cytosine-5)-methyltransferase 1: MJO58_27860.
3. S-Adenosyl-L-homocysteine <=> L-Homocysteine. S-Adenosyl-L-homocysteine + H2O <=> Adenosine + L-Homocysteine (R00192, EC 3.13.2.1). Catalysed by adenosylhomocysteinase: ahcY (MJO58_06285).
4. L-Serine + L-Homocysteine <=> L-Cystathionine. L-Serine + L-Homocysteine <=> L-Cystathionine + H2O (R01290, EC 4.2.1.22). Catalysed by cystathionine beta-synthase: MJO58_21560.

## Adenine ribonucleotide biosynthesis, IMP => ADP,ATP (module M00049, complete in this genome)
1. IMP <=> N6-(1,2-Dicarboxyethyl)-AMP. GTP + IMP + L-Aspartate <=> GDP + Orthophosphate + N6-(1,2-Dicarboxyethyl)-AMP (R01135, EC 6.3.4.4). Catalysed by adenylosuccinate synthase: MJO58_03140.
2. N6-(1,2-Dicarboxyethyl)-AMP <=> AMP. N6-(1,2-Dicarboxyethyl)-AMP <=> Fumarate + AMP (R01083, EC 4.3.2.2). Catalysed by adenylosuccinate lyase: purB.
3. AMP <=> ADP. ATP + AMP <=> 2 ADP (R00127, EC 2.7.4.3). Catalysed by adenylate kinase: MJO58_05025.
4. ADP <=> ATP. ATP + NDP <=> ADP + Nucleoside triphosphate (R00331, EC 2.7.4.6). Catalysed by nucleoside-diphosphate kinase: ndk.

## UDP-Glc biosynthesis, Glc => UDP-Glc (module M00549, complete in this genome)
1. alpha-D-Glucose <=> alpha-D-Glucose 6-phosphate. Reaction R01786 (MJO58_04530), as in step 1 of module M00001. Alternatively: Reaction R02189 (MJO58_09910), as in step 1 of module M00001.
2. alpha-D-Glucose 6-phosphate <=> D-Glucose 1-phosphate. D-Glucose 1-phosphate <=> alpha-D-Glucose 6-phosphate (R00959, EC 5.4.2.2). Catalysed by phosphoglucomutase: pgm (MJO58_07540).
3. D-Glucose 1-phosphate <=> UDP-glucose. UTP + D-Glucose 1-phosphate <=> Diphosphate + UDP-glucose (R00289, EC 2.7.7.9). Catalysed by UTP--glucose-1-phosphate uridylyltransferase: MJO58_22670.

## Glycine cleavage system (module M00621, complete in this genome)
1. Glycine + Lipoylprotein <=> [Protein]-S8-aminomethyldihydrolipoyllysine + CO2 (R03425, EC 1.4.4.2). Catalysed by glycine cleavage system P protein (glycine dehydrogenase): gcvP (MJO58_13755).
2. [Protein]-S8-aminomethyldihydrolipoyllysine + Tetrahydrofolate <=> Dihydrolipoylprotein + 5,10-Methylenetetrahydrofolate + Ammonia (R04125, EC 2.1.2.10). Catalysed by glycine cleavage system T protein (aminomethyltransferase): gcvT (MJO58_16525).
3. Dihydrolipoylprotein <=> Lipoylprotein. Dihydrolipoylprotein + NAD+ <=> Lipoylprotein + NADH + H+ (R03815, EC 1.8.1.4). Catalysed by dihydrolipoyl dehydrogenase: lpdA.
4. From the substrate of step 2: Glycine + Tetrahydrofolate <=> Ammonia + 5,10-Methylenetetrahydrofolate. Glycine + Tetrahydrofolate + NAD+ <=> 5,10-Methylenetetrahydrofolate + Ammonia + CO2 + NADH + H+ (R01221, EC 1.4.1.27). Catalysed by glycine cleavage system P protein (glycine dehydrogenase): gcvP; dihydrolipoyl dehydrogenase: lpdA; glycine cleavage system T protein (aminomethyltransferase): gcvT; glycine cleavage system H protein: gcvH (MJO58_13730).

## Galactose degradation, Leloir pathway, galactose => alpha-D-glucose-1P (module M00632, complete in this genome)
1. D-Galactose <=> alpha-D-Galactose (R10619, EC 5.1.3.3). Catalysed by aldose 1-epimerase: MJO58_03000, MJO58_07300.
2. alpha-D-Galactose <=> alpha-D-Galactose 1-phosphate. ATP + alpha-D-Galactose <=> ADP + alpha-D-Galactose 1-phosphate (R01092, EC 2.7.1.6). Catalysed by galactokinase: MJO58_04325.
3. alpha-D-Galactose 1-phosphate + UDP-glucose <=> UDP-alpha-D-galactose + D-Glucose 1-phosphate. UDP-glucose + alpha-D-Galactose 1-phosphate <=> D-Glucose 1-phosphate + UDP-alpha-D-galactose (R00955, EC 2.7.7.12). Catalysed by UDPglucose--hexose-1-phosphate uridylyltransferase: galT (MJO58_04320).
4. UDP-alpha-D-galactose <=> UDP-glucose. UDP-glucose <=> UDP-alpha-D-galactose (R00291, EC 5.1.3.2). Catalysed by UDP-glucose 4-epimerase: MJO58_03875, MJO58_11585, MJO58_25440.

## Leucine biosynthesis, 2-oxoisovalerate => 2-oxoisocaproate (module M00432, complete in this genome)
1. 3-Methyl-2-oxobutanoic acid + Acetyl-CoA <=> alpha-Isopropylmalate. alpha-Isopropylmalate + CoA <=> Acetyl-CoA + 3-Methyl-2-oxobutanoic acid + H2O (R01213, EC 2.3.3.13). Catalysed by 2-isopropylmalate synthase: leuA (MJO58_26005).
2. alpha-Isopropylmalate => (2R,3S)-3-Isopropylmalate. alpha-Isopropylmalate <=> 2-Isopropylmaleate + H2O (R03968, EC 4.2.1.33). Catalysed by 3-isopropylmalate/(R)-2-methylmalate dehydratase large subunit: leuC (MJO58_08590); 3-isopropylmalate/(R)-2-methylmalate dehydratase small subunit: leuD (MJO58_08595). Then: (2R,3S)-3-Isopropylmalate <=> 2-Isopropylmaleate + H2O (R04001, EC 4.2.1.33). Catalysed by 3-isopropylmalate/(R)-2-methylmalate dehydratase large subunit: leuC; 3-isopropylmalate/(R)-2-methylmalate dehydratase small subunit: leuD.
3. (2R,3S)-3-Isopropylmalate <=> 4-Methyl-2-oxopentanoate. (2R,3S)-3-Isopropylmalate + NAD+ <=> (2S)-2-Isopropyl-3-oxosuccinate + NADH + H+ (R04426, EC 1.1.1.85). Catalysed by 3-isopropylmalate dehydrogenase: MJO58_08550. Then: 4-Methyl-2-oxopentanoate + CO2 <=> (2S)-2-Isopropyl-3-oxosuccinate (R01652). Non-enzymatic.

## dTDP-L-Rha biosynthesis, Glc-1P => dTDP-L-Rha (module M00793, complete in this genome)
1. D-Glucose 1-phosphate <=> dTDP-glucose. dTTP + D-Glucose 1-phosphate <=> Diphosphate + dTDP-glucose (R02328, EC 2.7.7.24). Catalysed by glucose-1-phosphate thymidylyltransferase: rfbA (MJO58_02870).
2. dTDP-glucose <=> dTDP-4-oxo-6-deoxy-D-glucose. dTDP-glucose <=> dTDP-4-oxo-6-deoxy-D-glucose + H2O (R06513, EC 4.2.1.46). Catalysed by dTDP-glucose 4,6-dehydratase: rfbB (MJO58_05135), MJO58_11750.
3. dTDP-4-oxo-6-deoxy-D-glucose <=> dTDP-4-dehydro-beta-L-rhamnose (R06514, EC 5.1.3.13). Catalysed by dTDP-4-dehydrorhamnose 3,5-epimerase: rfbC (MJO58_05130), MJO58_11605, MJO58_21895.
4. dTDP-4-dehydro-beta-L-rhamnose <=> dTDP-L-rhamnose. dTDP-L-rhamnose + NADP+ <=> dTDP-4-dehydro-beta-L-rhamnose + NADPH + H+ (R02777, EC 1.1.1.133). Catalysed by dTDP-4-dehydrorhamnose reductase: rfbD (MJO58_06190).

## Glycogen biosynthesis, glucose-1P => glycogen/starch (module M00854, complete in this genome)
1. D-Glucose 1-phosphate <=> UDP-glucose. Reaction R00289 (MJO58_22670), as in step 3 of module M00549.
2. UDP-glucose <=> Amylose. UDP-glucose + Amylose <=> UDP + Amylose (R00292, EC 2.4.1.11). Catalysed by glycogen synthase: MJO58_08380.
3. From the substrate of step 1: D-Glucose 1-phosphate <=> ADP-glucose. ATP + D-Glucose 1-phosphate <=> Diphosphate + ADP-glucose (R00948, EC 2.7.7.27). Catalysed by glucose-1-phosphate adenylyltransferase: glgC (MJO58_20785).
4. ADP-glucose <=> Amylose. Reaction R02421. No gene is listed for this step.
